Reactions with no subsystem in Saccharomyces cerevisiae S288C (part 27 of 128)
Subsystem of modelSCE_SOD (edkerk/pcSecYeastSpecies), a genome-scale metabolic model of Saccharomyces cerevisiae S288C. It holds 21258 reactions and 874 genes.

- 6 glutathione + YDR057W_DSB_M9_misf -> 6 H+ + 3 glutathione disulfide + YDR057W_DSB_M9_misf_G1 in the endoplasmic reticulum. YDR057W DSB M9 ERAD2A sec Pdi1p complex, no gene assigned.
- 3 H2O + YDR057W_DSB_M9_misf_G1 -> 3 D-mannose + YDR057W_DSB_M9_misf_G2 in the endoplasmic reticulum. YDR057W_DSB_M9_ER demanosylation_s_ERAD3A_sec_Mns1p_complex, no gene assigned.
- 3 H2O + YDR057W_DSB_M9_misf_G2 -> 3 D-mannose + YDR057W_DSB_M9_misf_G3 in the endoplasmic reticulum. YDR057W_DSB_M9_ERNG_FL_NG_Htm1p_Pdi1P complex ER demanosylation, no gene assigned.
- YDR057W_DSB_M9_misf_G3 -> YDR057W_DSB_M9_misf_G4 in the endoplasmic reticulum. YDR057W DSB M9 GPImisfoldII, no gene assigned.
- YDR057W_DSB_M9_misf_G4 -> YDR057W_DSB_M9_misf_G5 in the endoplasmic reticulum. YDR057W_DSB_M9_Survaliancecplx formation of misfoled protein_Yos9p_Hrd3p_Hrd1p_Usa1p_Der1p, no gene assigned.
- 30 oxygen + 60 glutathione + YDR057W_DSB_M9_misf -> 30 glutathione disulfide + 30 hydrogen peroxide + YDR057W_DSB_M9_misf2 in the endoplasmic reticulum. YDR057W DSB M9 cycle accumulation sec pdi1p ero1p complex, no gene assigned.
- 140 H2O + 140 ATP + YDR057W_DSB_M9_misf2 -> 140 H+ + 140 phosphate + 140 ADP + YDR057W_DSB_M9_misfolding_acc in the endoplasmic reticulum. YDR057W DSB M9 cycle accumulation sec acc kar2p complex, no gene assigned.
- PDI-ox + YDR331W_Kar2ATPcplx -> PDI + YDR331W_DSB in the endoplasmic reticulum. YDR331W_DSB_PDI_II_PDI1_ERV2_Ero1p_complex Formation of folding complex with Kar2ATP and disulfide bond formation, no gene assigned.
- 6-O-2-O-((2-aminoethyl)phosphoryl)-alpha-D-mannosyl-(1-2)-{alpha-D-mannosyl-2-O-((2-aminoethyl)phosphoryl)-(1-2)-alpha-D-mannosyl-(1-6)-2-O-((2-aminoethyl)phosphoryl)-alpha-D-mannosyl-(1-4)-alpha-D-glucosaminyl}-O-acyl-1-phosphatidyl-1D-myo-inositol + YDR331W_DSB -> H2O + YDR331W_DSB_GPI_G1 in the endoplasmic reticulum. YDR331W_DSB_GPI_the luminal part of the protein is attached to a GPI anchor via a phosphoethanolaminethe luminal part of the protein is attached to a GPI anchor via a phosphoethanolamine_GPIR_complex, no gene assigned.
- PDI-ox + YHR188C_Kar2ATPcplx -> PDI + YHR188C_DSB in the endoplasmic reticulum. YHR188C_DSB_PDI_II_PDI1_ERV2_Ero1p_complex Formation of folding complex with Kar2ATP and disulfide bond formation, no gene assigned.
- 6-O-2-O-((2-aminoethyl)phosphoryl)-alpha-D-mannosyl-(1-2)-{alpha-D-mannosyl-2-O-((2-aminoethyl)phosphoryl)-(1-2)-alpha-D-mannosyl-(1-6)-2-O-((2-aminoethyl)phosphoryl)-alpha-D-mannosyl-(1-4)-alpha-D-glucosaminyl}-O-acyl-1-phosphatidyl-1D-myo-inositol + YHR188C_DSB -> H2O + YHR188C_DSB_GPI_G1 in the endoplasmic reticulum. YHR188C_DSB_GPI_the luminal part of the protein is attached to a GPI anchor via a phosphoethanolaminethe luminal part of the protein is attached to a GPI anchor via a phosphoethanolamine_GPIR_complex, no gene assigned.
- PDI-ox + YML019W_Kar2ATPcplx -> PDI + YML019W_DSB in the endoplasmic reticulum. YML019W_DSB_PDI_II_PDI1_ERV2_Ero1p_complex Formation of folding complex with Kar2ATP and disulfide bond formation, no gene assigned.
- 8 H2O + 8 ATP + YML019W_DSB -> 8 H+ + 8 phosphate + 8 ADP + YML019W_DSB_misf in the endoplasmic reticulum. YML019W DSB ERAD misfold sec Kar2p complex, no gene assigned.
- 2 glutathione + YML019W_DSB_misf -> 2 H+ + glutathione disulfide + YML019W_DSB_misf_G1 in the endoplasmic reticulum. YML019W DSB ERAD2A sec Pdi1p complex, no gene assigned.
- YML019W_DSB_misf_G1 -> YML019W_DSB_misf_G2 in the endoplasmic reticulum. YML019W_DSB_ER no real function3, no gene assigned.
- YML019W_DSB_misf_G2 -> YML019W_DSB_misf_G3 in the endoplasmic reticulum. YML019W_DSB_ER no real function4, no gene assigned.
- YML019W_DSB_misf_G3 -> YML019W_DSB_misf_G4 in the endoplasmic reticulum. YML019W DSB GPImisfoldII, no gene assigned.
- YML019W_DSB_misf_G4 -> YML019W_DSB_misf_G5 in the endoplasmic reticulum. YML019W DSB sec Cue1p Ubc6p Ubc7p Hrd1p Hrd3p Der1p complex, no gene assigned.
- YML019W_DSB_misf_G4 -> YML019W_DSB_misf_G5 in the endoplasmic reticulum. YML019W DSB ERADM2 sec Cue1p Ubc6p Ubc7p Doa10p complex, no gene assigned.
- 10 oxygen + 20 glutathione + YML019W_DSB_misf -> 10 glutathione disulfide + 10 hydrogen peroxide + YML019W_DSB_misf2 in the endoplasmic reticulum. YML019W DSB cycle accumulation sec pdi1p ero1p complex, no gene assigned.
- 80 H2O + 80 ATP + YML019W_DSB_misf2 -> 80 H+ + 80 phosphate + 80 ADP + YML019W_DSB_misfolding_acc in the endoplasmic reticulum. YML019W DSB cycle accumulation sec acc kar2p complex, no gene assigned.
- H2O + GTP + YML019W_DSB -> H+ + phosphate + GDP + YML019W_DSB_COP_coated in the endoplasmic reticulum. YML019W_DSB_COPII_TransM_ERGL1B_sec_Sec12p_Sar1p_Sec23p_Sec24p_Bet1p_Bos1p_complex Pre budding complex forming for soluble proteins, no gene assigned.
- 3 PDI-ox + YPR037C_Kar2ATPcplx -> 3 PDI + YPR037C_DSB in the endoplasmic reticulum. YPR037C_DSB_PDI_II_PDI1_ERV2_Ero1p_complex Formation of folding complex with Kar2ATP and disulfide bond formation, no gene assigned.
- 5 H2O + 5 ATP + YPR037C_DSB -> 5 H+ + 5 phosphate + 5 ADP + YPR037C_DSB_misf in the endoplasmic reticulum. YPR037C DSB ERAD misfold sec Kar2p complex, no gene assigned.
- 6 glutathione + YPR037C_DSB_misf -> 6 H+ + 3 glutathione disulfide + YPR037C_DSB_misf_G1 in the endoplasmic reticulum. YPR037C DSB ERAD2A sec Pdi1p complex, no gene assigned.
- YPR037C_DSB_misf_G1 -> YPR037C_DSB_misf_G2 in the endoplasmic reticulum. YPR037C_DSB_ER no real function3, no gene assigned.
- YPR037C_DSB_misf_G2 -> YPR037C_DSB_misf_G3 in the endoplasmic reticulum. YPR037C_DSB_ER no real function4, no gene assigned.
- YPR037C_DSB_misf_G3 -> YPR037C_DSB_misf_G4 in the endoplasmic reticulum. YPR037C DSB GPImisfoldII, no gene assigned.
- YPR037C_DSB_misf_G4 -> YPR037C_DSB_misf_G5 in the endoplasmic reticulum. YPR037C DSB sec Cue1p Ubc6p Ubc7p Hrd1p Hrd3p Der1p complex, no gene assigned.
- YPR037C_DSB_misf_G4 -> YPR037C_DSB_misf_G5 in the endoplasmic reticulum. YPR037C DSB ERADM2 sec Cue1p Ubc6p Ubc7p Doa10p complex, no gene assigned.
- 30 oxygen + 60 glutathione + YPR037C_DSB_misf -> 30 glutathione disulfide + 30 hydrogen peroxide + YPR037C_DSB_misf2 in the endoplasmic reticulum. YPR037C DSB cycle accumulation sec pdi1p ero1p complex, no gene assigned.
- 50 H2O + 50 ATP + YPR037C_DSB_misf2 -> 50 H+ + 50 phosphate + 50 ADP + YPR037C_DSB_misfolding_acc in the endoplasmic reticulum. YPR037C DSB cycle accumulation sec acc kar2p complex, no gene assigned.
- H2O + GTP + YPR037C_DSB -> H+ + phosphate + GDP + YPR037C_DSB_COP_coated in the endoplasmic reticulum. YPR037C_DSB_COPII_TransM_ERGL1B_sec_Sec12p_Sar1p_Sec23p_Sec24p_Bet1p_Bos1p_complex Pre budding complex forming for soluble proteins, no gene assigned.
- 0.0702217 PDI-ox + dummyER_Kar2ATPcplx -> 0.0702217 PDI + dummyER_DSB in the endoplasmic reticulum. dummyER_DSB_PDI_II_PDI1_ERV2_Ero1p_complex Formation of folding complex with Kar2ATP and disulfide bond formation, no gene assigned.
- 0.0197254 6-O-2-O-((2-aminoethyl)phosphoryl)-alpha-D-mannosyl-(1-2)-{alpha-D-mannosyl-2-O-((2-aminoethyl)phosphoryl)-(1-2)-alpha-D-mannosyl-(1-6)-2-O-((2-aminoethyl)phosphoryl)-alpha-D-mannosyl-(1-4)-alpha-D-glucosaminyl}-O-acyl-1-phosphatidyl-1D-myo-inositol + dummyER_DSB -> 0.0197254 H2O + dummyER_DSB_GPI_G1 in the endoplasmic reticulum. dummyER_DSB_GPI_the luminal part of the protein is attached to a GPI anchor via a phosphoethanolaminethe luminal part of the protein is attached to a GPI anchor via a phosphoethanolamine_GPIR_complex, no gene assigned.
- PDI-ox + SOD_Kar2ATPcplx -> PDI + SOD_DSB in the endoplasmic reticulum. SOD_DSB_PDI_II_PDI1_ERV2_Ero1p_complex Formation of folding complex with Kar2ATP and disulfide bond formation, no gene assigned.
- 4 H2O + 4 ATP + SOD_DSB -> 4 H+ + 4 phosphate + 4 ADP + SOD_DSB_misf in the endoplasmic reticulum. SOD DSB ERAD misfold sec Kar2p complex, no gene assigned.
- 2 glutathione + SOD_DSB_misf -> 2 H+ + glutathione disulfide + SOD_DSB_misf_G1 in the endoplasmic reticulum. SOD DSB ERAD2A sec Pdi1p complex, no gene assigned.
- SOD_DSB_misf_G1 -> SOD_DSB_misf_G2 in the endoplasmic reticulum. SOD_DSB_ER no real function3, no gene assigned.
- SOD_DSB_misf_G2 -> SOD_DSB_misf_G3 in the endoplasmic reticulum. SOD_DSB_ER no real function4, no gene assigned.
- SOD_DSB_misf_G3 -> SOD_DSB_misf_G4 in the endoplasmic reticulum. SOD DSB GPImisfoldII, no gene assigned.
- SOD_DSB_misf_G4 -> SOD_DSB_misf_G5 in the endoplasmic reticulum. SOD_DSB_Survaliancecplx formation of misfoled protein_Yos9p_Hrd3p_Hrd1p_Usa1p_Der1p, no gene assigned.
- 10 oxygen + 20 glutathione + SOD_DSB_misf -> 10 glutathione disulfide + 10 hydrogen peroxide + SOD_DSB_misf2 in the endoplasmic reticulum. SOD DSB cycle accumulation sec pdi1p ero1p complex, no gene assigned.
- 40 H2O + 40 ATP + SOD_DSB_misf2 -> 40 H+ + 40 phosphate + 40 ADP + SOD_DSB_misfolding_acc in the endoplasmic reticulum. SOD DSB cycle accumulation sec acc kar2p complex, no gene assigned.
- H2O + GTP + SOD_DSB -> H+ + phosphate + GDP + SOD_DSB_COP_coated in the endoplasmic reticulum. SOD_DSB_s_COPII_normal_ERGL1A_sec_Sec12p_Sar1p_Sec23p_Sec24p_Erv29p_Bet1p_Bos1p_complex Pre budding complex forming for soluble proteins, no gene assigned.
- YCL035C_DSB_misf_G6 -> YCL035C_misfolding in the cytoplasm. YCL035C DSB ERAD sec Dsk2p Rad23p Uba1p complex, no gene assigned.
- YCL035C_misfolding -> YCL035C_subunit in the cytoplasm. YCL035C_degradation_misfolding_c, no gene assigned.
- 143 H2O + 143 ATP + YCL035C_subunit -> 143 H+ + 143 phosphate + 12 L-glutamate + 3 L-methionine + 8 L-alanine + 5 L-glutamine + 143 ADP + 5 L-aspartate + 6 L-glycine + 3 L-arginine + 8 L-asparagine + 3 L-serine + 2 L-cysteine + 3 L-histidine + 9 L-isoleucine + 4 L-proline + 5 L-threonine + 4 L-tyrosine + 14 L-leucine + 8 L-lysine + 2 L-phenylalanine + 7 L-valine in the cytoplasm. r_YCL035C_subunit_degradation, no gene assigned.
- YCL035C_DSB -> YCL035C_DSB_mature in the Golgi. YCL035C_DSB Mature, no gene assigned.
- 13 H2O + 13 ATP + YCL038C -> 13 H+ + 13 phosphate + 13 ADP + YCL038C_misf in the endoplasmic reticulum. YCL038C ERAD misfold sec Kar2p complex, no gene assigned.
- YCL038C_misf -> YCL038C_misf_G1 in the endoplasmic reticulum. YCL038C_ERAD2B, no gene assigned.
- YCL038C_misf_G1 -> YCL038C_misf_G2 in the endoplasmic reticulum. YCL038C_ER no real function3, no gene assigned.
- YCL038C_misf_G2 -> YCL038C_misf_G3 in the endoplasmic reticulum. YCL038C_ER no real function4, no gene assigned.
- YCL038C_misf_G3 -> YCL038C_misf_G4 in the endoplasmic reticulum. YCL038C_GPImisfoldII, no gene assigned.
- YCL038C_misf_G4 -> YCL038C_misf_G5 in the endoplasmic reticulum. YCL038C_Survaliancecplx formation of misfoled protein_Yos9p_Hrd3p_Hrd1p_Usa1p_Der1p, no gene assigned.
- YCL038C_misf -> YCL038C_misf2 in the endoplasmic reticulum. YCL038C_cycle_accumulation, no gene assigned.
- 130 H2O + 130 ATP + YCL038C_misf2 -> 130 H+ + 130 phosphate + 130 ADP + YCL038C_misfolding_acc in the endoplasmic reticulum. YCL038C cycle accumulation sec acc kar2p complex, no gene assigned.
- YCL038C_misf_G6 -> YCL038C_misfolding in the cytoplasm. YCL038C ERAD sec Dsk2p Rad23p Uba1p complex, no gene assigned.
- YCL038C_misfolding -> YCL038C_subunit in the cytoplasm. YCL038C_degradation_misfolding_c, no gene assigned.
- 686 H2O + 686 ATP + YCL038C_subunit -> 686 H+ + 686 phosphate + 14 L-glutamate + 14 L-methionine + 29 L-alanine + 16 L-glutamine + 686 ADP + 22 L-aspartate + 35 L-glycine + 15 L-arginine + 20 L-asparagine + 62 L-serine + 5 L-cysteine + 6 L-histidine + 45 L-isoleucine + 16 L-proline + 24 L-threonine + 13 L-tryptophan + 18 L-tyrosine + 63 L-leucine + 25 L-lysine + 40 L-phenylalanine + 47 L-valine in the cytoplasm. r_YCL038C_subunit_degradation, no gene assigned.
- H2O + GTP + YCL038C -> H+ + phosphate + GDP + YCL038C_COP_coated in the endoplasmic reticulum. YCL038C_COPII_TransM_ERGL1B_sec_Sec12p_Sar1p_Sec23p_Sec24p_Bet1p_Bos1p_complex Pre budding complex forming for soluble proteins, no gene assigned.
- YCL038C -> YCL038C_mature in the Golgi. YCL038C Mature, no gene assigned.
- 13.075 H2O + 13.075 ATP + YCL043C -> 13.075 H+ + 13.075 phosphate + 13.075 ADP + YCL043C_Kar2ATPcplx in the endoplasmic reticulum. YCL043C_DSB_PDI_BIP_NEFS_complex Formation of folding complex with Kar2ATP and disulfide bond formation, no gene assigned.
- YCL043C_misfolding -> YCL043C_subunit in the cytoplasm. YCL043C_degradation_misfolding_c, no gene assigned.
- 642 H2O + 642 ATP + YCL043C_subunit -> 642 H+ + 642 phosphate + 47 L-glutamate + 9 L-methionine + 48 L-alanine + 17 L-glutamine + 642 ADP + 45 L-aspartate + 23 L-glycine + 7 L-arginine + 25 L-asparagine + 29 L-serine + 6 L-cysteine + 11 L-histidine + 25 L-isoleucine + 22 L-proline + 15 L-threonine + 3 L-tryptophan + 22 L-tyrosine + 42 L-leucine + 34 L-lysine + 28 L-phenylalanine + 37 L-valine in the cytoplasm. r_YCL043C_subunit_degradation, no gene assigned.
- 5 GDP-alpha-D-mannose + YCL043C_DSB_M8 -> 5 GDP + YCL043C_DSB_M8_GNG_G1 in the Golgi. YCL043C DSB M8 GLNG Golgi N linked glycosylation I sec Och1p complex, no gene assigned.
- 45 GDP-alpha-D-mannose + YCL043C_DSB_M8_GNG_G1 -> 45 GDP + YCL043C_DSB_M8_GNG_G2 in the Golgi. YCL043C DSB M8 GLNG Golgi N linked glycosylation II sec MPOLI complex, no gene assigned.
- 150 GDP-alpha-D-mannose + YCL043C_DSB_M8_GNG_G2 -> 150 GDP + YCL043C_DSB_M8_GNG_G3 in the Golgi. YCL043C DSB M8 GLNG Golgi N linked glycosylation III sec MPoLII complex, no gene assigned.
- 5 GDP-alpha-D-mannose + YCL043C_DSB_M8_GNG_G3 -> 5 GDP + YCL043C_DSB_M8_GNG_G4 in the Golgi. YCL043C DSB M8 GLNG Golgi N linked glycosylation II sec Mnn1p Mnn2p Mnn5p complex, no gene assigned.
- YCL043C_DSB_M8_GNG_G4 -> YCL043C_DSB_M8_GNG_G4_mature in the Golgi. YCL043C_DSB_M8_GNG_G4 Mature, no gene assigned.
- YCL043C_mature -> YCL043C_folding in the endoplasmic reticulum. YCL043C_DSB_M8_GNG_G4_mature_GLER3_final demand, no gene assigned.
- 2 YCL043C_folding -> sec_Pdi1p_complex in the endoplasmic reticulum. sec_Pdi1p_complex_formation, no gene assigned.
- 2 YCL043C_folding + YHR204W_folding -> sec_Mnl1p_Pdi1p_complex in the endoplasmic reticulum. sec_Mnl1p_Pdi1p_complex_formation, no gene assigned.
- YCL047C_peptide -> YCL047C_folding in the nucleus. YCL047C folding into n, no gene assigned.
- YCL047C_folding -> YCL047C_misfolding in the nucleus. YCL047C Misfolding, no gene assigned.
- YCL047C_misfolding -> YCL047C_subunit in the nucleus. YCL047C Misfolding, no gene assigned.
- YCL050C_peptide -> YCL050C_folding in the nucleus. YCL050C folding into n, no gene assigned.
- YCL050C_folding -> YCL050C_misfolding in the nucleus. YCL050C Misfolding, no gene assigned.
- YCL050C_misfolding -> YCL050C_subunit in the nucleus. YCL050C Misfolding, no gene assigned.
- YCL052C_misfolding -> YCL052C_subunit in the cytoplasm. YCL052C_degradation_misfolding_c, no gene assigned.
- 513 H2O + 513 ATP + YCL052C_subunit -> 513 H+ + 513 phosphate + 31 L-glutamate + 7 L-methionine + 9 L-alanine + 11 L-glutamine + 513 ADP + 29 L-aspartate + 21 L-glycine + 22 L-arginine + 19 L-asparagine + 33 L-serine + 5 L-cysteine + 8 L-histidine + 24 L-isoleucine + 19 L-proline + 26 L-threonine + 5 L-tryptophan + 15 L-tyrosine + 44 L-leucine + 26 L-lysine + 20 L-phenylalanine + 22 L-valine in the cytoplasm. r_YCL052C_subunit_degradation, no gene assigned.
- 5 GDP-alpha-D-mannose + YCL052C_M8 -> 5 GDP + YCL052C_M8_GNG_G1 in the Golgi. YCL052C M8 GLNG Golgi N linked glycosylation I sec Och1p complex, no gene assigned.
- 45 GDP-alpha-D-mannose + YCL052C_M8_GNG_G1 -> 45 GDP + YCL052C_M8_GNG_G2 in the Golgi. YCL052C M8 GLNG Golgi N linked glycosylation II sec MPOLI complex, no gene assigned.
- 150 GDP-alpha-D-mannose + YCL052C_M8_GNG_G2 -> 150 GDP + YCL052C_M8_GNG_G3 in the Golgi. YCL052C M8 GLNG Golgi N linked glycosylation III sec MPoLII complex, no gene assigned.
- 5 GDP-alpha-D-mannose + YCL052C_M8_GNG_G3 -> 5 GDP + YCL052C_M8_GNG_G4 in the Golgi. YCL052C M8 GLNG Golgi N linked glycosylation II sec Mnn1p Mnn2p Mnn5p complex, no gene assigned.
- YCL052C_M8_GNG_G4 -> YCL052C_M8_GNG_G4_mature in the Golgi. YCL052C_M8_GNG_G4 Mature, no gene assigned.
- YCL064C_peptide -> YCL064C_folding in the mitochondrion. YCL064C folding into m, no gene assigned.
- YCL064C_folding -> YCL064C_misfolding in the mitochondrion. YCL064C Misfolding, no gene assigned.
- YCL064C_misfolding -> YCL064C_subunit in the mitochondrion. YCL064C Misfolding, no gene assigned.
- YCL069W_misfolding -> YCL069W_subunit in the cytoplasm. YCL069W_degradation_misfolding_c, no gene assigned.
- 568 H2O + 568 ATP + YCL069W_subunit -> 568 H+ + 568 phosphate + 10 L-glutamate + 13 L-methionine + 29 L-alanine + 12 L-glutamine + 568 ADP + 15 L-aspartate + 38 L-glycine + 11 L-arginine + 19 L-asparagine + 32 L-serine + 7 L-cysteine + 6 L-histidine + 42 L-isoleucine + 14 L-proline + 27 L-threonine + 5 L-tryptophan + 12 L-tyrosine + 55 L-leucine + 24 L-lysine + 39 L-phenylalanine + 28 L-valine in the cytoplasm. r_YCL069W_subunit_degradation, no gene assigned.
- GDP-alpha-D-mannose + YCL069W_M8 -> GDP + YCL069W_M8_GNG_G1 in the Golgi. YCL069W M8 GLNG Golgi N linked glycosylation I sec Och1p complex, no gene assigned.
- 9 GDP-alpha-D-mannose + YCL069W_M8_GNG_G1 -> 9 GDP + YCL069W_M8_GNG_G2 in the Golgi. YCL069W M8 GLNG Golgi N linked glycosylation II sec MPOLI complex, no gene assigned.
- 30 GDP-alpha-D-mannose + YCL069W_M8_GNG_G2 -> 30 GDP + YCL069W_M8_GNG_G3 in the Golgi. YCL069W M8 GLNG Golgi N linked glycosylation III sec MPoLII complex, no gene assigned.
- GDP-alpha-D-mannose + YCL069W_M8_GNG_G3 -> GDP + YCL069W_M8_GNG_G4 in the Golgi. YCL069W M8 GLNG Golgi N linked glycosylation II sec Mnn1p Mnn2p Mnn5p complex, no gene assigned.
- YCL069W_M8_GNG_G4 -> YCL069W_M8_GNG_G4_mature in the Golgi. YCL069W_M8_GNG_G4 Mature, no gene assigned.
- 7 H2O + 7 ATP + YCR010C -> 7 H+ + 7 phosphate + 7 ADP + YCR010C_misf in the endoplasmic reticulum. YCR010C ERAD misfold sec Kar2p complex, no gene assigned.
- YCR010C_misf -> YCR010C_misf_G1 in the endoplasmic reticulum. YCR010C_ERAD2B, no gene assigned.
- YCR010C_misf_G1 -> YCR010C_misf_G2 in the endoplasmic reticulum. YCR010C_ER no real function3, no gene assigned.
- YCR010C_misf_G2 -> YCR010C_misf_G3 in the endoplasmic reticulum. YCR010C_ER no real function4, no gene assigned.
- YCR010C_misf_G3 -> YCR010C_misf_G4 in the endoplasmic reticulum. YCR010C_GPImisfoldII, no gene assigned.
- YCR010C_misf_G4 -> YCR010C_misf_G5 in the endoplasmic reticulum. YCR010C_Survaliancecplx formation of misfoled protein_Yos9p_Hrd3p_Hrd1p_Usa1p_Der1p, no gene assigned.
- YCR010C_misf -> YCR010C_misf2 in the endoplasmic reticulum. YCR010C_cycle_accumulation, no gene assigned.
- 70 H2O + 70 ATP + YCR010C_misf2 -> 70 H+ + 70 phosphate + 70 ADP + YCR010C_misfolding_acc in the endoplasmic reticulum. YCR010C cycle accumulation sec acc kar2p complex, no gene assigned.
- YCR010C_misf_G6 -> YCR010C_misfolding in the cytoplasm. YCR010C ERAD sec Dsk2p Rad23p Uba1p complex, no gene assigned.
- YCR010C_misfolding -> YCR010C_subunit in the cytoplasm. YCR010C_degradation_misfolding_c, no gene assigned.
- 367 H2O + 367 ATP + YCR010C_subunit -> 367 H+ + 367 phosphate + 11 L-glutamate + 6 L-methionine + 30 L-alanine + 6 L-glutamine + 367 ADP + 10 L-aspartate + 30 L-glycine + 7 L-arginine + 17 L-asparagine + 16 L-serine + 3 L-cysteine + 4 L-histidine + 14 L-isoleucine + 12 L-proline + 17 L-threonine + 5 L-tryptophan + 14 L-tyrosine + 33 L-leucine + 7 L-lysine + 23 L-phenylalanine + 19 L-valine in the cytoplasm. r_YCR010C_subunit_degradation, no gene assigned.
- H2O + GTP + YCR010C -> H+ + phosphate + GDP + YCR010C_COP_coated in the endoplasmic reticulum. YCR010C_COPII_TransM_ERGL1B_sec_Sec12p_Sar1p_Sec23p_Sec24p_Bet1p_Bos1p_complex Pre budding complex forming for soluble proteins, no gene assigned.
- YCR010C -> YCR010C_mature in the Golgi. YCR010C Mature, no gene assigned.
- YCR011C_misfolding -> YCR011C_subunit in the cytoplasm. YCR011C_degradation_misfolding_c, no gene assigned.
- 1331 H2O + 1331 ATP + YCR011C_subunit -> 1331 H+ + 1331 phosphate + 61 L-glutamate + 17 L-methionine + 41 L-alanine + 29 L-glutamine + 1331 ADP + 65 L-aspartate + 72 L-glycine + 37 L-arginine + 64 L-asparagine + 83 L-serine + 32 L-cysteine + 9 L-histidine + 81 L-isoleucine + 38 L-proline + 58 L-threonine + 5 L-tryptophan + 36 L-tyrosine + 117 L-leucine + 59 L-lysine + 62 L-phenylalanine + 59 L-valine in the cytoplasm. r_YCR011C_subunit_degradation, no gene assigned.
- 5 GDP-alpha-D-mannose + YCR011C_M8 -> 5 GDP + YCR011C_M8_GNG_G1 in the Golgi. YCR011C M8 GLNG Golgi N linked glycosylation I sec Och1p complex, no gene assigned.
- 45 GDP-alpha-D-mannose + YCR011C_M8_GNG_G1 -> 45 GDP + YCR011C_M8_GNG_G2 in the Golgi. YCR011C M8 GLNG Golgi N linked glycosylation II sec MPOLI complex, no gene assigned.
- 150 GDP-alpha-D-mannose + YCR011C_M8_GNG_G2 -> 150 GDP + YCR011C_M8_GNG_G3 in the Golgi. YCR011C M8 GLNG Golgi N linked glycosylation III sec MPoLII complex, no gene assigned.
- 5 GDP-alpha-D-mannose + YCR011C_M8_GNG_G3 -> 5 GDP + YCR011C_M8_GNG_G4 in the Golgi. YCR011C M8 GLNG Golgi N linked glycosylation II sec Mnn1p Mnn2p Mnn5p complex, no gene assigned.
- YCR011C_M8_GNG_G4 -> YCR011C_M8_GNG_G4_mature in the Golgi. YCR011C_M8_GNG_G4 Mature, no gene assigned.
- YCR024C_peptide -> YCR024C_folding in the mitochondrion. YCR024C folding into m, no gene assigned.
- YCR024C_folding -> YCR024C_misfolding in the mitochondrion. YCR024C Misfolding, no gene assigned.
- YCR024C_misfolding -> YCR024C_subunit in the mitochondrion. YCR024C Misfolding, no gene assigned.
- H2O + ATP + YCR024C_A -> H+ + phosphate + ADP + YCR024C_A_misf in the endoplasmic reticulum. YCR024C A ERAD misfold sec Kar2p complex, no gene assigned.
- YCR024C_A_misf -> YCR024C_A_misf_G1 in the endoplasmic reticulum. YCR024C_A_ERAD2B, no gene assigned.
- YCR024C_A_misf_G1 -> YCR024C_A_misf_G2 in the endoplasmic reticulum. YCR024C_A_ER no real function3, no gene assigned.
- YCR024C_A_misf_G2 -> YCR024C_A_misf_G3 in the endoplasmic reticulum. YCR024C_A_ER no real function4, no gene assigned.
- YCR024C_A_misf_G3 -> YCR024C_A_misf_G4 in the endoplasmic reticulum. YCR024C A GPImisfoldII, no gene assigned.
- YCR024C_A_misf_G4 -> YCR024C_A_misf_G5 in the endoplasmic reticulum. YCR024C_A_Survaliancecplx formation of misfoled protein_Yos9p_Hrd3p_Hrd1p_Usa1p_Der1p, no gene assigned.
- YCR024C_A_misf -> YCR024C_A_misf2 in the endoplasmic reticulum. YCR024C_A_cycle_accumulation, no gene assigned.
- 10 H2O + 10 ATP + YCR024C_A_misf2 -> 10 H+ + 10 phosphate + 10 ADP + YCR024C_A_misfolding_acc in the endoplasmic reticulum. YCR024C A cycle accumulation sec acc kar2p complex, no gene assigned.
- YCR024C_A_misf_G6 -> YCR024C_A_misfolding in the cytoplasm. YCR024C A ERAD sec Dsk2p Rad23p Uba1p complex, no gene assigned.
- YCR024C_A_misfolding -> YCR024C_A_subunit in the cytoplasm. YCR024C_A_degradation_misfolding_c, no gene assigned.
- 24 H2O + 24 ATP + YCR024C_A_subunit -> 24 H+ + 24 phosphate + L-methionine + 2 L-alanine + 3 L-glutamine + 24 ADP + L-glycine + 4 L-arginine + 3 L-isoleucine + L-threonine + L-tryptophan + L-tyrosine + L-leucine + L-lysine + L-phenylalanine in the cytoplasm. r_YCR024C_A_subunit_degradation, no gene assigned.
- H2O + GTP + YCR024C_A -> H+ + phosphate + GDP + YCR024C_A_COP_coated in the endoplasmic reticulum. YCR024C_A_COPII_TransM_ERGL1B_sec_Sec12p_Sar1p_Sec23p_Sec24p_Bet1p_Bos1p_complex Pre budding complex forming for soluble proteins, no gene assigned.
- YCR024C_A -> YCR024C_A_mature in the Golgi. YCR024C_A Mature, no gene assigned.
- 13 H2O + 13 ATP + YCR028C -> 13 H+ + 13 phosphate + 13 ADP + YCR028C_misf in the endoplasmic reticulum. YCR028C ERAD misfold sec Kar2p complex, no gene assigned.
- YCR028C_misf -> YCR028C_misf_G1 in the endoplasmic reticulum. YCR028C_ERAD2B, no gene assigned.
- YCR028C_misf_G1 -> YCR028C_misf_G2 in the endoplasmic reticulum. YCR028C_ER no real function3, no gene assigned.
- YCR028C_misf_G2 -> YCR028C_misf_G3 in the endoplasmic reticulum. YCR028C_ER no real function4, no gene assigned.
- YCR028C_misf_G3 -> YCR028C_misf_G4 in the endoplasmic reticulum. YCR028C_GPImisfoldII, no gene assigned.
- YCR028C_misf_G4 -> YCR028C_misf_G5 in the endoplasmic reticulum. YCR028C_Survaliancecplx formation of misfoled protein_Yos9p_Hrd3p_Hrd1p_Usa1p_Der1p, no gene assigned.
- YCR028C_misf -> YCR028C_misf2 in the endoplasmic reticulum. YCR028C_cycle_accumulation, no gene assigned.
- 130 H2O + 130 ATP + YCR028C_misf2 -> 130 H+ + 130 phosphate + 130 ADP + YCR028C_misfolding_acc in the endoplasmic reticulum. YCR028C cycle accumulation sec acc kar2p complex, no gene assigned.
- YCR028C_misf_G6 -> YCR028C_misfolding in the cytoplasm. YCR028C ERAD sec Dsk2p Rad23p Uba1p complex, no gene assigned.
- YCR028C_misfolding -> YCR028C_subunit in the cytoplasm. YCR028C_degradation_misfolding_c, no gene assigned.
- 638 H2O + 638 ATP + YCR028C_subunit -> 638 H+ + 638 phosphate + 19 L-glutamate + 19 L-methionine + 35 L-alanine + 14 L-glutamine + 638 ADP + 23 L-aspartate + 31 L-glycine + 24 L-arginine + 25 L-asparagine + 40 L-serine + 9 L-cysteine + 9 L-histidine + 36 L-isoleucine + 17 L-proline + 20 L-threonine + 16 L-tryptophan + 16 L-tyrosine + 47 L-leucine + 17 L-lysine + 37 L-phenylalanine + 38 L-valine in the cytoplasm. r_YCR028C_subunit_degradation, no gene assigned.
- H2O + GTP + YCR028C -> H+ + phosphate + GDP + YCR028C_COP_coated in the endoplasmic reticulum. YCR028C_COPII_TransM_ERGL1B_sec_Sec12p_Sar1p_Sec23p_Sec24p_Bet1p_Bos1p_complex Pre budding complex forming for soluble proteins, no gene assigned.
- YCR028C -> YCR028C_mature in the Golgi. YCR028C Mature, no gene assigned.
- 9 H2O + 9 ATP + YCR034W -> 9 H+ + 9 phosphate + 9 ADP + YCR034W_misf in the endoplasmic reticulum. YCR034W ERAD misfold sec Kar2p complex, no gene assigned.
- YCR034W_misf -> YCR034W_misf_G1 in the endoplasmic reticulum. YCR034W_ERAD2B, no gene assigned.
- YCR034W_misf_G1 -> YCR034W_misf_G2 in the endoplasmic reticulum. YCR034W_ER no real function3, no gene assigned.
- YCR034W_misf_G2 -> YCR034W_misf_G3 in the endoplasmic reticulum. YCR034W_ER no real function4, no gene assigned.
- YCR034W_misf_G3 -> YCR034W_misf_G4 in the endoplasmic reticulum. YCR034W_GPImisfoldII, no gene assigned.
- YCR034W_misf_G4 -> YCR034W_misf_G5 in the endoplasmic reticulum. YCR034W sec Cue1p Ubc6p Ubc7p Hrd1p Hrd3p Der1p complex, no gene assigned.
- YCR034W_misf_G4 -> YCR034W_misf_G5 in the endoplasmic reticulum. YCR034W_ERADM2_sec_Cue1p_Ubc6p_Ubc7p_Doa10p_complex, no gene assigned.
- YCR034W_misf -> YCR034W_misf2 in the endoplasmic reticulum. YCR034W_cycle_accumulation, no gene assigned.
- 90 H2O + 90 ATP + YCR034W_misf2 -> 90 H+ + 90 phosphate + 90 ADP + YCR034W_misfolding_acc in the endoplasmic reticulum. YCR034W cycle accumulation sec acc kar2p complex, no gene assigned.
- YCR034W_misf_G6 -> YCR034W_misfolding in the cytoplasm. YCR034W ERAD sec Dsk2p Rad23p Uba1p complex, no gene assigned.
- YCR034W_misfolding -> YCR034W_subunit in the cytoplasm. YCR034W_degradation_misfolding_c, no gene assigned.
- 451 H2O + 451 ATP + YCR034W_subunit -> 451 H+ + 451 phosphate + 9 L-glutamate + 6 L-methionine + 19 L-alanine + 12 L-glutamine + 451 ADP + 7 L-aspartate + 18 L-glycine + 14 L-arginine + 12 L-asparagine + 18 L-serine + 5 L-cysteine + 13 L-histidine + 24 L-isoleucine + 19 L-proline + 24 L-threonine + 7 L-tryptophan + 22 L-tyrosine + 43 L-leucine + 17 L-lysine + 26 L-phenylalanine + 33 L-valine in the cytoplasm. r_YCR034W_subunit_degradation, no gene assigned.
- H2O + GTP + YCR034W -> H+ + phosphate + GDP + YCR034W_COP_coated in the endoplasmic reticulum. YCR034W_COPII_TransM_ERGL1B_sec_Sec12p_Sar1p_Sec23p_Sec24p_Bet1p_Bos1p_complex Pre budding complex forming for soluble proteins, no gene assigned.
- YCR034W -> YCR034W_mature in the Golgi. YCR034W Mature, no gene assigned.
- YCR034W_mature -> YCR034W_folding in the endoplasmic reticulum. YCR034W_mature_GLER3_final demand, no gene assigned.
- YCR037C_misfolding -> YCR037C_subunit in the cytoplasm. YCR037C_degradation_misfolding_c, no gene assigned.
- 1199 H2O + 1199 ATP + YCR037C_subunit -> 1199 H+ + 1199 phosphate + 53 L-glutamate + 26 L-methionine + 58 L-alanine + 27 L-glutamine + 1199 ADP + 46 L-aspartate + 56 L-glycine + 25 L-arginine + 41 L-asparagine + 85 L-serine + 11 L-cysteine + 13 L-histidine + 77 L-isoleucine + 36 L-proline + 58 L-threonine + 12 L-tryptophan + 22 L-tyrosine + 106 L-leucine + 65 L-lysine + 54 L-phenylalanine + 53 L-valine in the cytoplasm. r_YCR037C_subunit_degradation, no gene assigned.
- 3 GDP-alpha-D-mannose + YCR037C_M8 -> 3 GDP + YCR037C_M8_GNG_G1 in the Golgi. YCR037C M8 GLNG Golgi N linked glycosylation I sec Och1p complex, no gene assigned.
- 27 GDP-alpha-D-mannose + YCR037C_M8_GNG_G1 -> 27 GDP + YCR037C_M8_GNG_G2 in the Golgi. YCR037C M8 GLNG Golgi N linked glycosylation II sec MPOLI complex, no gene assigned.
- 90 GDP-alpha-D-mannose + YCR037C_M8_GNG_G2 -> 90 GDP + YCR037C_M8_GNG_G3 in the Golgi. YCR037C M8 GLNG Golgi N linked glycosylation III sec MPoLII complex, no gene assigned.
- 3 GDP-alpha-D-mannose + YCR037C_M8_GNG_G3 -> 3 GDP + YCR037C_M8_GNG_G4 in the Golgi. YCR037C M8 GLNG Golgi N linked glycosylation II sec Mnn1p Mnn2p Mnn5p complex, no gene assigned.
- YCR037C_M8_GNG_G4 -> YCR037C_M8_GNG_G4_mature in the Golgi. YCR037C_M8_GNG_G4 Mature, no gene assigned.
- 15 H2O + 15 ATP + YCR048W -> 15 H+ + 15 phosphate + 15 ADP + YCR048W_misf in the endoplasmic reticulum. YCR048W ERAD misfold sec Kar2p complex, no gene assigned.
- YCR048W_misf -> YCR048W_misf_G1 in the endoplasmic reticulum. YCR048W_ERAD2B, no gene assigned.
- YCR048W_misf_G1 -> YCR048W_misf_G2 in the endoplasmic reticulum. YCR048W_ER no real function3, no gene assigned.
- YCR048W_misf_G2 -> YCR048W_misf_G3 in the endoplasmic reticulum. YCR048W_ER no real function4, no gene assigned.
- YCR048W_misf_G3 -> YCR048W_misf_G4 in the endoplasmic reticulum. YCR048W_GPImisfoldII, no gene assigned.
- YCR048W_misf_G4 -> YCR048W_misf_G5 in the endoplasmic reticulum. YCR048W sec Cue1p Ubc6p Ubc7p Hrd1p Hrd3p Der1p complex, no gene assigned.
- YCR048W_misf_G4 -> YCR048W_misf_G5 in the endoplasmic reticulum. YCR048W_ERADM2_sec_Cue1p_Ubc6p_Ubc7p_Doa10p_complex, no gene assigned.
- YCR048W_misf -> YCR048W_misf2 in the endoplasmic reticulum. YCR048W_cycle_accumulation, no gene assigned.
- 150 H2O + 150 ATP + YCR048W_misf2 -> 150 H+ + 150 phosphate + 150 ADP + YCR048W_misfolding_acc in the endoplasmic reticulum. YCR048W cycle accumulation sec acc kar2p complex, no gene assigned.
- YCR048W_misf_G6 -> YCR048W_misfolding in the cytoplasm. YCR048W ERAD sec Dsk2p Rad23p Uba1p complex, no gene assigned.
- YCR048W_misfolding -> YCR048W_subunit in the cytoplasm. YCR048W_degradation_misfolding_c, no gene assigned.
- 793 H2O + 793 ATP + YCR048W_subunit -> 793 H+ + 793 phosphate + 34 L-glutamate + 22 L-methionine + 33 L-alanine + 22 L-glutamine + 793 ADP + 22 L-aspartate + 19 L-glycine + 27 L-arginine + 22 L-asparagine + 46 L-serine + 12 L-cysteine + 15 L-histidine + 30 L-isoleucine + 23 L-proline + 44 L-threonine + 16 L-tryptophan + 27 L-tyrosine + 57 L-leucine + 35 L-lysine + 59 L-phenylalanine + 46 L-valine in the cytoplasm. r_YCR048W_subunit_degradation, no gene assigned.
- H2O + GTP + YCR048W -> H+ + phosphate + GDP + YCR048W_COP_coated in the endoplasmic reticulum. YCR048W_COPII_TransM_ERGL1B_sec_Sec12p_Sar1p_Sec23p_Sec24p_Bet1p_Bos1p_complex Pre budding complex forming for soluble proteins, no gene assigned.
- YCR048W -> YCR048W_mature in the Golgi. YCR048W Mature, no gene assigned.
- YCR053W_peptide -> YCR053W_folding in the nucleus. YCR053W folding into n, no gene assigned.
- YCR053W_folding -> YCR053W_misfolding in the nucleus. YCR053W Misfolding, no gene assigned.
- YCR053W_misfolding -> YCR053W_subunit in the nucleus. YCR053W Misfolding, no gene assigned.
- YCR068W_misfolding -> YCR068W_subunit in the cytoplasm. YCR068W_degradation_misfolding_c, no gene assigned.
- 648 H2O + 648 ATP + YCR068W_subunit -> 648 H+ + 648 phosphate + 38 L-glutamate + 13 L-methionine + 30 L-alanine + 9 L-glutamine + 648 ADP + 29 L-aspartate + 37 L-glycine + 25 L-arginine + 19 L-asparagine + 37 L-serine + 17 L-cysteine + 13 L-histidine + 22 L-isoleucine + 24 L-proline + 41 L-threonine + 12 L-tryptophan + 23 L-tyrosine + 39 L-leucine + 20 L-lysine + 19 L-phenylalanine + 33 L-valine in the cytoplasm. r_YCR068W_subunit_degradation, no gene assigned.
- 3 GDP-alpha-D-mannose + YCR068W_M8 -> 3 GDP + YCR068W_M8_GNG_G1 in the Golgi. YCR068W M8 GLNG Golgi N linked glycosylation I sec Och1p complex, no gene assigned.
- 27 GDP-alpha-D-mannose + YCR068W_M8_GNG_G1 -> 27 GDP + YCR068W_M8_GNG_G2 in the Golgi. YCR068W M8 GLNG Golgi N linked glycosylation II sec MPOLI complex, no gene assigned.
- 90 GDP-alpha-D-mannose + YCR068W_M8_GNG_G2 -> 90 GDP + YCR068W_M8_GNG_G3 in the Golgi. YCR068W M8 GLNG Golgi N linked glycosylation III sec MPoLII complex, no gene assigned.
- 3 GDP-alpha-D-mannose + YCR068W_M8_GNG_G3 -> 3 GDP + YCR068W_M8_GNG_G4 in the Golgi. YCR068W M8 GLNG Golgi N linked glycosylation II sec Mnn1p Mnn2p Mnn5p complex, no gene assigned.
- YCR068W_M8_GNG_G4 -> YCR068W_M8_GNG_G4_mature in the Golgi. YCR068W_M8_GNG_G4 Mature, no gene assigned.
- YCR075C_misfolding -> YCR075C_subunit in the cytoplasm. YCR075C_degradation_misfolding_c, no gene assigned.
- 338 H2O + 338 ATP + YCR075C_subunit -> 338 H+ + 338 phosphate + 2 L-glutamate + 13 L-methionine + 10 L-alanine + 10 L-glutamine + 338 ADP + 12 L-aspartate + 15 L-glycine + 10 L-arginine + 12 L-asparagine + 24 L-serine + 5 L-cysteine + 6 L-histidine + 20 L-isoleucine + 8 L-proline + 14 L-threonine + 10 L-tryptophan + 14 L-tyrosine + 33 L-leucine + 9 L-lysine + 17 L-phenylalanine + 17 L-valine in the cytoplasm. r_YCR075C_subunit_degradation, no gene assigned.
- GDP-alpha-D-mannose + YCR075C_M8 -> GDP + YCR075C_M8_GNG_G1 in the Golgi. YCR075C M8 GLNG Golgi N linked glycosylation I sec Och1p complex, no gene assigned.
- 9 GDP-alpha-D-mannose + YCR075C_M8_GNG_G1 -> 9 GDP + YCR075C_M8_GNG_G2 in the Golgi. YCR075C M8 GLNG Golgi N linked glycosylation II sec MPOLI complex, no gene assigned.
- 30 GDP-alpha-D-mannose + YCR075C_M8_GNG_G2 -> 30 GDP + YCR075C_M8_GNG_G3 in the Golgi. YCR075C M8 GLNG Golgi N linked glycosylation III sec MPoLII complex, no gene assigned.
- GDP-alpha-D-mannose + YCR075C_M8_GNG_G3 -> GDP + YCR075C_M8_GNG_G4 in the Golgi. YCR075C M8 GLNG Golgi N linked glycosylation II sec Mnn1p Mnn2p Mnn5p complex, no gene assigned.
- YCR075C_M8_GNG_G4 -> YCR075C_M8_GNG_G4_mature in the Golgi. YCR075C_M8_GNG_G4 Mature, no gene assigned.
- 3.2 H2O + 3.2 ATP + YCR083W -> 3.2 H+ + 3.2 phosphate + 3.2 ADP + YCR083W_Kar2ATPcplx in the endoplasmic reticulum. YCR083W_DSB_PDI_BIP_NEFS_complex Formation of folding complex with Kar2ATP and disulfide bond formation, no gene assigned.
- YCR083W_DSB_misf_G6 -> YCR083W_misfolding in the cytoplasm. YCR083W DSB ERAD sec Dsk2p Rad23p Uba1p complex, no gene assigned.
- YCR083W_misfolding -> YCR083W_subunit in the cytoplasm. YCR083W_degradation_misfolding_c, no gene assigned.
- 165 H2O + 165 ATP + YCR083W_subunit -> 165 H+ + 165 phosphate + 5 L-glutamate + 7 L-methionine + 7 L-alanine + 5 L-glutamine + 165 ADP + 8 L-aspartate + 6 L-glycine + 5 L-arginine + 4 L-asparagine + 5 L-serine + 4 L-cysteine + L-histidine + 10 L-isoleucine + 8 L-proline + 9 L-threonine + L-tryptophan + 4 L-tyrosine + 12 L-leucine + 13 L-lysine + 6 L-phenylalanine + 8 L-valine in the cytoplasm. r_YCR083W_subunit_degradation, no gene assigned.
- YCR083W_DSB -> YCR083W_DSB_mature in the Golgi. YCR083W_DSB Mature, no gene assigned.
- YCR098C_misfolding -> YCR098C_subunit in the cytoplasm. YCR098C_degradation_misfolding_c, no gene assigned.
- 673 H2O + 673 ATP + YCR098C_subunit -> 673 H+ + 673 phosphate + 25 L-glutamate + 18 L-methionine + 36 L-alanine + 7 L-glutamine + 673 ADP + 18 L-aspartate + 48 L-glycine + 20 L-arginine + 24 L-asparagine + 37 L-serine + 9 L-cysteine + 4 L-histidine + 49 L-isoleucine + 13 L-proline + 37 L-threonine + 10 L-tryptophan + 22 L-tyrosine + 38 L-leucine + 30 L-lysine + 32 L-phenylalanine + 42 L-valine in the cytoplasm. r_YCR098C_subunit_degradation, no gene assigned.
- GDP-alpha-D-mannose + YCR098C_M8 -> GDP + YCR098C_M8_GNG_G1 in the Golgi. YCR098C M8 GLNG Golgi N linked glycosylation I sec Och1p complex, no gene assigned.
- 9 GDP-alpha-D-mannose + YCR098C_M8_GNG_G1 -> 9 GDP + YCR098C_M8_GNG_G2 in the Golgi. YCR098C M8 GLNG Golgi N linked glycosylation II sec MPOLI complex, no gene assigned.
- 30 GDP-alpha-D-mannose + YCR098C_M8_GNG_G2 -> 30 GDP + YCR098C_M8_GNG_G3 in the Golgi. YCR098C M8 GLNG Golgi N linked glycosylation III sec MPoLII complex, no gene assigned.
- GDP-alpha-D-mannose + YCR098C_M8_GNG_G3 -> GDP + YCR098C_M8_GNG_G4 in the Golgi. YCR098C M8 GLNG Golgi N linked glycosylation II sec Mnn1p Mnn2p Mnn5p complex, no gene assigned.
- YCR098C_M8_GNG_G4 -> YCR098C_M8_GNG_G4_mature in the Golgi. YCR098C_M8_GNG_G4 Mature, no gene assigned.
- YDL004W_peptide -> YDL004W_folding in the mitochondrion. YDL004W folding into m, no gene assigned.
- YDL004W_folding -> YDL004W_misfolding in the mitochondrion. YDL004W Misfolding, no gene assigned.
- YDL004W_misfolding -> YDL004W_subunit in the mitochondrion. YDL004W Misfolding, no gene assigned.
- 8 H2O + 8 ATP + YDL015C -> 8 H+ + 8 phosphate + 8 ADP + YDL015C_misf in the endoplasmic reticulum. YDL015C ERAD misfold sec Kar2p complex, no gene assigned.
- YDL015C_misf -> YDL015C_misf_G1 in the endoplasmic reticulum. YDL015C_ERAD2B, no gene assigned.
- YDL015C_misf_G1 -> YDL015C_misf_G2 in the endoplasmic reticulum. YDL015C_ER no real function3, no gene assigned.
- YDL015C_misf_G2 -> YDL015C_misf_G3 in the endoplasmic reticulum. YDL015C_ER no real function4, no gene assigned.
- YDL015C_misf_G3 -> YDL015C_misf_G4 in the endoplasmic reticulum. YDL015C_GPImisfoldII, no gene assigned.
- YDL015C_misf_G4 -> YDL015C_misf_G5 in the endoplasmic reticulum. YDL015C sec Cue1p Ubc6p Ubc7p Hrd1p Hrd3p Der1p complex, no gene assigned.